Reactions with no subsystem in Escherichia coli str. K-12 substr. MG1655 (part 1 of 2)
Subsystem of e_coli_core_splt_prpd (antoniofranky/COCOA.jl), a genome-scale metabolic model of Escherichia coli str. K-12 substr. MG1655. It holds 325 reactions and 133 genes.

- Intermediate: ENZ_G_b2492 with M_for_e <-> Intermediate: ENZ_G_b2492 with M_for_c in the cytosol. Formate transport via diffusion: catalysis, encoded by focA [b0904] or focB [b2492].
- Intermediate: ENZ_G_b2492 with M_for_c <-> Enzyme: G_b2492 + Formate in the cytosol. Formate transport via diffusion: product release step 1, encoded by focA [b0904] or focB [b2492].
- Intermediate: ENZ_G_b2492 with M_h_c <-> Enzyme: G_b2492 + H+ in the cytosol. Formate transport in via proton symport: product release step 2, encoded by focA [b0904] or focB [b2492].
- Intermediate: ENZ_G_b2492 with M_for_c, M_h_c <-> Intermediate: ENZ_G_b2492 with M_h_c + Formate in the cytosol. Formate transport in via proton symport: product release step 1, encoded by focA [b0904] or focB [b2492].
- Intermediate: ENZ_G_b3951_G_b3952 with M_for_c <-> Enzyme: G_b3951 & G_b3952 + Formate in the cytosol. Pyruvate formate lyase: product release step 2, encoded by (pflA [b0902] and pflB [b0903]) or (pflA [b0902] and pflB [b0903] and grcA [b2579]) or (pflA [b0902] and tdcE [b3114]) or (pflD [b3951] and pflC [b3952]).
- Enzyme: G_b3951 & G_b3952 + CoA <-> Intermediate: ENZ_G_b3951_G_b3952 with M_coa_c in the cytosol. Pyruvate formate lyase: substrate binding step 1, encoded by (pflA [b0902] and pflB [b0903]) or (pflA [b0902] and pflB [b0903] and grcA [b2579]) or (pflA [b0902] and tdcE [b3114]) or (pflD [b3951] and pflC [b3952]).
- Intermediate: ENZ_G_b3951_G_b3952 with M_coa_c + Pyruvate <-> Intermediate: ENZ_G_b3951_G_b3952 with M_coa_c, M_pyr_c in the cytosol. Pyruvate formate lyase: substrate binding step 2, encoded by (pflA [b0902] and pflB [b0903]) or (pflA [b0902] and pflB [b0903] and grcA [b2579]) or (pflA [b0902] and tdcE [b3114]) or (pflD [b3951] and pflC [b3952]).
- Intermediate: ENZ_G_b3951_G_b3952 with M_coa_c, M_pyr_c -> Intermediate: ENZ_G_b3951_G_b3952 with M_accoa_c, M_for_c in the cytosol. Pyruvate formate lyase: catalysis, encoded by (pflA [b0902] and pflB [b0903]) or (pflA [b0902] and pflB [b0903] and grcA [b2579]) or (pflA [b0902] and tdcE [b3114]) or (pflD [b3951] and pflC [b3952]).
- Intermediate: ENZ_G_b3951_G_b3952 with M_accoa_c, M_for_c <-> Intermediate: ENZ_G_b3951_G_b3952 with M_for_c + Acetyl-CoA in the cytosol. Pyruvate formate lyase: product release step 1, encoded by (pflA [b0902] and pflB [b0903]) or (pflA [b0902] and pflB [b0903] and grcA [b2579]) or (pflA [b0902] and tdcE [b3114]) or (pflD [b3951] and pflC [b3952]).
- Intermediate: ENZ_G_b2458 with M_pi_c + Acetyl-CoA <-> Intermediate: ENZ_G_b2458 with M_accoa_c, M_pi_c in the cytosol. Phosphotransacetylase: substrate binding step 2, encoded by pta [b2297] or eutD [b2458].
- Intermediate: ENZ_G_b2458 with M_accoa_c, M_pi_c <-> Intermediate: ENZ_G_b2458 with M_actp_c, M_coa_c in the cytosol. Phosphotransacetylase: catalysis, encoded by pta [b2297] or eutD [b2458].
- Intermediate: ENZ_G_b2458 with M_actp_c, M_coa_c <-> Intermediate: ENZ_G_b2458 with M_coa_c + Acetyl phosphate in the cytosol. Phosphotransacetylase: product release step 1, encoded by pta [b2297] or eutD [b2458].
- Intermediate: ENZ_G_b2458 with M_coa_c <-> Enzyme: G_b2458 + CoA in the cytosol. Phosphotransacetylase: product release step 2, encoded by pta [b2297] or eutD [b2458].
- Enzyme: G_b2458 + Phosphate <-> Intermediate: ENZ_G_b2458 with M_pi_c in the cytosol. Phosphotransacetylase: substrate binding step 1, encoded by pta [b2297] or eutD [b2458].
- Intermediate: ENZ_G_b3115 with M_actp_c <-> Enzyme: G_b3115 + Acetyl phosphate in the cytosol. Acetate kinase: product release step 2, encoded by purT [b1849] or ackA [b2296] or tdcD [b3115].
- Enzyme: G_b3115 + Acetate <-> Intermediate: ENZ_G_b3115 with M_ac_c in the cytosol. Acetate kinase: substrate binding step 1, encoded by purT [b1849] or ackA [b2296] or tdcD [b3115].
- Intermediate: ENZ_G_b3115 with M_ac_c + ATP C10H12N5O13P3 <-> Intermediate: ENZ_G_b3115 with M_ac_c, M_atp_c in the cytosol. Acetate kinase: substrate binding step 2, encoded by purT [b1849] or ackA [b2296] or tdcD [b3115].
- Intermediate: ENZ_G_b3115 with M_ac_c, M_atp_c <-> Intermediate: ENZ_G_b3115 with M_actp_c, M_adp_c in the cytosol. Acetate kinase: catalysis, encoded by purT [b1849] or ackA [b2296] or tdcD [b3115].
- Intermediate: ENZ_G_b3115 with M_actp_c, M_adp_c <-> Intermediate: ENZ_G_b3115 with M_actp_c + ADP C10H12N5O10P2 in the cytosol. Acetate kinase: product release step 1, encoded by purT [b1849] or ackA [b2296] or tdcD [b3115].
- Intermediate: ENZ_G_b1241 with M_accoa_c <-> Enzyme: G_b1241 + Acetyl-CoA in the cytosol. Acetaldehyde dehydrogenase (acetylating): product release step 3, encoded by mhpF [b0351] or adhE [b1241].
- Enzyme: G_b1241 + NAD+ <-> Intermediate: ENZ_G_b1241 with M_nad_c in the cytosol. Acetaldehyde dehydrogenase (acetylating): substrate binding step 1, encoded by mhpF [b0351] or adhE [b1241].
- Intermediate: ENZ_G_b1241 with M_nad_c + CoA <-> Intermediate: ENZ_G_b1241 with M_coa_c, M_nad_c in the cytosol. Acetaldehyde dehydrogenase (acetylating): substrate binding step 2, encoded by mhpF [b0351] or adhE [b1241].
- Intermediate: ENZ_G_b1241 with M_coa_c, M_nad_c + Acetaldehyde <-> Intermediate: ENZ_G_b1241 with M_acald_c, M_coa_c, M_nad_c in the cytosol. Acetaldehyde dehydrogenase (acetylating): substrate binding step 3, encoded by mhpF [b0351] or adhE [b1241].
- Intermediate: ENZ_G_b1241 with M_acald_c, M_coa_c, M_nad_c <-> Intermediate: ENZ_G_b1241 with M_accoa_c, M_h_c, M_nadh_c in the cytosol. Acetaldehyde dehydrogenase (acetylating): catalysis, encoded by mhpF [b0351] or adhE [b1241].
- Intermediate: ENZ_G_b1241 with M_accoa_c, M_h_c, M_nadh_c <-> Intermediate: ENZ_G_b1241 with M_accoa_c, M_h_c + NADH in the cytosol. Acetaldehyde dehydrogenase (acetylating): product release step 1, encoded by mhpF [b0351] or adhE [b1241].
- Intermediate: ENZ_G_b1241 with M_accoa_c, M_h_c <-> Intermediate: ENZ_G_b1241 with M_accoa_c + H+ in the cytosol. Acetaldehyde dehydrogenase (acetylating): product release step 2, encoded by mhpF [b0351] or adhE [b1241].
- Intermediate: ENZ_G_b0720 with M_h2o_c, M_oaa_c + Acetyl-CoA <-> Intermediate: ENZ_G_b0720 with M_accoa_c, M_h2o_c, M_oaa_c in the cytosol. Citrate synthase: substrate binding step 3, encoded by gltA [b0720].
- Intermediate: ENZ_G_b0720 with M_accoa_c, M_h2o_c, M_oaa_c -> Intermediate: ENZ_G_b0720 with M_cit_c, M_coa_c, M_h_c in the cytosol. Citrate synthase: catalysis, encoded by gltA [b0720].
- Intermediate: ENZ_G_b0720 with M_cit_c, M_coa_c, M_h_c <-> Intermediate: ENZ_G_b0720 with M_coa_c, M_h_c + Citrate in the cytosol. Citrate synthase: product release step 1, encoded by gltA [b0720].
- Intermediate: ENZ_G_b0720 with M_coa_c, M_h_c <-> Intermediate: ENZ_G_b0720 with M_h_c + CoA in the cytosol. Citrate synthase: product release step 2, encoded by gltA [b0720].
- Intermediate: ENZ_G_b0720 with M_h_c <-> Enzyme: G_b0720 + H+ in the cytosol. Citrate synthase: product release step 3, encoded by gltA [b0720].
- Enzyme: G_b0720 + H2O <-> Intermediate: ENZ_G_b0720 with M_h2o_c in the cytosol. Citrate synthase: substrate binding step 1, encoded by gltA [b0720].
- Intermediate: ENZ_G_b0720 with M_h2o_c + Oxaloacetate <-> Intermediate: ENZ_G_b0720 with M_h2o_c, M_oaa_c in the cytosol. Citrate synthase: substrate binding step 2, encoded by gltA [b0720].
- Enzyme: G_b1276 + Citrate <-> Intermediate: ENZ_G_b1276 with M_cit_c in the cytosol. Aconitase (half-reaction A, Citrate hydro-lyase): substrate binding step 1, encoded by acnB [b0118] or acnA [b1276].
- Intermediate: ENZ_G_b1276 with M_cit_c <-> Intermediate: ENZ_G_b1276 with M_acon_C_c, M_h2o_c in the cytosol. Aconitase (half-reaction A, Citrate hydro-lyase): catalysis, encoded by acnB [b0118] or acnA [b1276].
- Intermediate: ENZ_G_b1276 with M_acon_C_c, M_h2o_c <-> Intermediate: ENZ_G_b1276 with M_icit_c in the cytosol. Aconitase (half-reaction B, Isocitrate hydro-lyase): catalysis, encoded by acnB [b0118] or acnA [b1276].
- Intermediate: ENZ_G_b1276 with M_icit_c <-> Enzyme: G_b1276 + Isocitrate in the cytosol. Aconitase (half-reaction B, Isocitrate hydro-lyase): product release step 1, encoded by acnB [b0118] or acnA [b1276].
- Intermediate: ENZ_G_b1276 with M_h2o_c <-> Enzyme: G_b1276 + H2O in the cytosol. Aconitase (half-reaction A, Citrate hydro-lyase): product release step 2, encoded by acnB [b0118] or acnA [b1276].
- Enzyme: G_b1276 + Cis-Aconitate <-> Intermediate: ENZ_G_b1276 with M_acon_C_c in the cytosol. Aconitase (half-reaction B, Isocitrate hydro-lyase): substrate binding step 1, encoded by acnB [b0118] or acnA [b1276].
- Intermediate: ENZ_G_b1276 with M_acon_C_c + H2O <-> Intermediate: ENZ_G_b1276 with M_acon_C_c, M_h2o_c in the cytosol. Aconitase (half-reaction B, Isocitrate hydro-lyase): substrate binding step 2, encoded by acnB [b0118] or acnA [b1276].
- Intermediate: ENZ_G_b1276 with M_acon_C_c, M_h2o_c <-> Intermediate: ENZ_G_b1276 with M_h2o_c + Cis-Aconitate in the cytosol. Aconitase (half-reaction A, Citrate hydro-lyase): product release step 1, encoded by acnB [b0118] or acnA [b1276].
- Intermediate: ENZ_G_b1136 with M_nadp_c + Isocitrate <-> Intermediate: ENZ_G_b1136 with M_icit_c, M_nadp_c in the cytosol. Isocitrate dehydrogenase (NADP): substrate binding step 2, encoded by icd [b1136].
- Intermediate: ENZ_G_b1136 with M_icit_c, M_nadp_c <-> Intermediate: ENZ_G_b1136 with M_akg_c, M_co2_c, M_nadph_c in the cytosol. Isocitrate dehydrogenase (NADP): catalysis, encoded by icd [b1136].
- Intermediate: ENZ_G_b1136 with M_akg_c, M_co2_c, M_nadph_c <-> Intermediate: ENZ_G_b1136 with M_akg_c, M_co2_c + NADPH in the cytosol. Isocitrate dehydrogenase (NADP): product release step 1, encoded by icd [b1136].
- Intermediate: ENZ_G_b1136 with M_akg_c, M_co2_c <-> Intermediate: ENZ_G_b1136 with M_co2_c + 2-Oxoglutarate in the cytosol. Isocitrate dehydrogenase (NADP): product release step 2, encoded by icd [b1136].
- Intermediate: ENZ_G_b1136 with M_co2_c <-> Enzyme: G_b1136 + CO2 in the cytosol. Isocitrate dehydrogenase (NADP): product release step 3, encoded by icd [b1136].
- Enzyme: G_b1136 + NADP+ <-> Intermediate: ENZ_G_b1136 with M_nadp_c in the cytosol. Isocitrate dehydrogenase (NADP): substrate binding step 1, encoded by icd [b1136].
- Intermediate: ENZ_G_b2587 with M_akg_c <-> Enzyme: G_b2587 + 2-Oxoglutarate in the cytosol. 2 oxoglutarate reversible transport via symport: product release step 2, encoded by kgtP [b2587].
- Intermediate: ENZ_G_b1761 with M_akg_c <-> Enzyme: G_b1761 + 2-Oxoglutarate in the cytosol. Glutamate dehydrogenase (NADP): product release step 4, encoded by gdhA [b1761].
- Enzyme: G_b1761 + L-Glutamate <-> Intermediate: ENZ_G_b1761 with M_glu__L_c in the cytosol. Glutamate dehydrogenase (NADP): substrate binding step 1, encoded by gdhA [b1761].
- Intermediate: ENZ_G_b1761 with M_glu__L_c + H2O <-> Intermediate: ENZ_G_b1761 with M_glu__L_c, M_h2o_c in the cytosol. Glutamate dehydrogenase (NADP): substrate binding step 2, encoded by gdhA [b1761].
- Intermediate: ENZ_G_b1761 with M_glu__L_c, M_h2o_c + NADP+ <-> Intermediate: ENZ_G_b1761 with M_glu__L_c, M_h2o_c, M_nadp_c in the cytosol. Glutamate dehydrogenase (NADP): substrate binding step 3, encoded by gdhA [b1761].
- Intermediate: ENZ_G_b1761 with M_glu__L_c, M_h2o_c, M_nadp_c <-> Intermediate: ENZ_G_b1761 with M_akg_c, M_h_c, M_nadph_c, M_nh4_c in the cytosol. Glutamate dehydrogenase (NADP): catalysis, encoded by gdhA [b1761].
- Intermediate: ENZ_G_b1761 with M_akg_c, M_h_c, M_nadph_c, M_nh4_c <-> Intermediate: ENZ_G_b1761 with M_akg_c, M_h_c, M_nadph_c + Ammonium in the cytosol. Glutamate dehydrogenase (NADP): product release step 1, encoded by gdhA [b1761].
- Intermediate: ENZ_G_b1761 with M_akg_c, M_h_c, M_nadph_c <-> Intermediate: ENZ_G_b1761 with M_akg_c, M_h_c + NADPH in the cytosol. Glutamate dehydrogenase (NADP): product release step 2, encoded by gdhA [b1761].
- Intermediate: ENZ_G_b1761 with M_akg_c, M_h_c <-> Intermediate: ENZ_G_b1761 with M_akg_c + H+ in the cytosol. Glutamate dehydrogenase (NADP): product release step 3, encoded by gdhA [b1761].
- Intermediate: ENZ_G_b0116_G_b0726_G_b0727 with M_nad_c + 2-Oxoglutarate <-> Intermediate: ENZ_G_b0116_G_b0726_G_b0727 with M_akg_c, M_nad_c in the cytosol. 2-Oxogluterate dehydrogenase: substrate binding step 2, encoded by lpd [b0116] and sucA [b0726] and sucB [b0727].
- Intermediate: ENZ_G_b0116_G_b0726_G_b0727 with M_akg_c, M_nad_c + CoA <-> Intermediate: ENZ_G_b0116_G_b0726_G_b0727 with M_akg_c, M_coa_c, M_nad_c in the cytosol. 2-Oxogluterate dehydrogenase: substrate binding step 3, encoded by lpd [b0116] and sucA [b0726] and sucB [b0727].
- Intermediate: ENZ_G_b0116_G_b0726_G_b0727 with M_akg_c, M_coa_c, M_nad_c -> Intermediate: ENZ_G_b0116_G_b0726_G_b0727 with M_co2_c, M_nadh_c, M_succoa_c in the cytosol. 2-Oxogluterate dehydrogenase: catalysis, encoded by lpd [b0116] and sucA [b0726] and sucB [b0727].
- Intermediate: ENZ_G_b0116_G_b0726_G_b0727 with M_co2_c, M_nadh_c, M_succoa_c <-> Intermediate: ENZ_G_b0116_G_b0726_G_b0727 with M_co2_c, M_succoa_c + NADH in the cytosol. 2-Oxogluterate dehydrogenase: product release step 1, encoded by lpd [b0116] and sucA [b0726] and sucB [b0727].
- Intermediate: ENZ_G_b0116_G_b0726_G_b0727 with M_co2_c, M_succoa_c <-> Intermediate: ENZ_G_b0116_G_b0726_G_b0727 with M_succoa_c + CO2 in the cytosol. 2-Oxogluterate dehydrogenase: product release step 2, encoded by lpd [b0116] and sucA [b0726] and sucB [b0727].
- Intermediate: ENZ_G_b0116_G_b0726_G_b0727 with M_succoa_c <-> Enzyme: G_b0116 & G_b0726 & G_b0727 + Succinyl-CoA in the cytosol. 2-Oxogluterate dehydrogenase: product release step 3, encoded by lpd [b0116] and sucA [b0726] and sucB [b0727].
- Enzyme: G_b0116 & G_b0726 & G_b0727 + NAD+ <-> Intermediate: ENZ_G_b0116_G_b0726_G_b0727 with M_nad_c in the cytosol. 2-Oxogluterate dehydrogenase: substrate binding step 1, encoded by lpd [b0116] and sucA [b0726] and sucB [b0727].
- Intermediate: ENZ_G_b0728_G_b0729 with M_adp_c, M_pi_c, M_succoa_c <-> Intermediate: ENZ_G_b0728_G_b0729 with M_adp_c, M_pi_c + Succinyl-CoA in the cytosol. Succinyl-CoA synthetase (ADP-forming): product release step 1, encoded by sucC [b0728] and sucD [b0729].
- Intermediate: ENZ_G_b0728_G_b0729 with M_adp_c, M_pi_c <-> Intermediate: ENZ_G_b0728_G_b0729 with M_pi_c + ADP C10H12N5O10P2 in the cytosol. Succinyl-CoA synthetase (ADP-forming): product release step 2, encoded by sucC [b0728] and sucD [b0729].
- Intermediate: ENZ_G_b0728_G_b0729 with M_pi_c <-> Enzyme: G_b0728 & G_b0729 + Phosphate in the cytosol. Succinyl-CoA synthetase (ADP-forming): product release step 3, encoded by sucC [b0728] and sucD [b0729].
- Enzyme: G_b0728 & G_b0729 + ATP C10H12N5O13P3 <-> Intermediate: ENZ_G_b0728_G_b0729 with M_atp_c in the cytosol. Succinyl-CoA synthetase (ADP-forming): substrate binding step 1, encoded by sucC [b0728] and sucD [b0729].
- Intermediate: ENZ_G_b0728_G_b0729 with M_atp_c + Succinate <-> Intermediate: ENZ_G_b0728_G_b0729 with M_atp_c, M_succ_c in the cytosol. Succinyl-CoA synthetase (ADP-forming): substrate binding step 2, encoded by sucC [b0728] and sucD [b0729].
- Intermediate: ENZ_G_b0728_G_b0729 with M_atp_c, M_succ_c + CoA <-> Intermediate: ENZ_G_b0728_G_b0729 with M_atp_c, M_coa_c, M_succ_c in the cytosol. Succinyl-CoA synthetase (ADP-forming): substrate binding step 3, encoded by sucC [b0728] and sucD [b0729].
- Intermediate: ENZ_G_b0728_G_b0729 with M_atp_c, M_coa_c, M_succ_c <-> Intermediate: ENZ_G_b0728_G_b0729 with M_adp_c, M_pi_c, M_succoa_c in the cytosol. Succinyl-CoA synthetase (ADP-forming): catalysis, encoded by sucC [b0728] and sucD [b0729].
- Intermediate: ENZ_G_b3212_G_b3213 with M_nadph_c + 2-Oxoglutarate <-> Intermediate: ENZ_G_b3212_G_b3213 with M_akg_c, M_nadph_c in the cytosol. Glutamate synthase (NADPH): substrate binding step 2, encoded by gltB [b3212] and gltD [b3213].
- Intermediate: ENZ_G_b3212_G_b3213 with M_akg_c, M_nadph_c + L-Glutamine <-> Intermediate: ENZ_G_b3212_G_b3213 with M_akg_c, M_gln__L_c, M_nadph_c in the cytosol. Glutamate synthase (NADPH): substrate binding step 3, encoded by gltB [b3212] and gltD [b3213].
- Intermediate: ENZ_G_b3212_G_b3213 with M_akg_c, M_gln__L_c, M_nadph_c + H+ <-> Intermediate: ENZ_G_b3212_G_b3213 with M_akg_c, M_gln__L_c, M_h_c, M_nadph_c in the cytosol. Glutamate synthase (NADPH): substrate binding step 4, encoded by gltB [b3212] and gltD [b3213].
- Intermediate: ENZ_G_b3212_G_b3213 with M_akg_c, M_gln__L_c, M_h_c, M_nadph_c -> Intermediate: ENZ_G_b3212_G_b3213 with M_glu__L_c, M_nadp_c in the cytosol. Glutamate synthase (NADPH): catalysis, encoded by gltB [b3212] and gltD [b3213].
- Intermediate: ENZ_G_b3212_G_b3213 with M_glu__L_c, M_nadp_c <-> Intermediate: ENZ_G_b3212_G_b3213 with M_glu__L_c + NADP+ in the cytosol. Glutamate synthase (NADPH): product release step 1, encoded by gltB [b3212] and gltD [b3213].
- Intermediate: ENZ_G_b3212_G_b3213 with M_glu__L_c <-> Enzyme: G_b3212 & G_b3213 + 2 L-Glutamate in the cytosol. Glutamate synthase (NADPH): product release step 2, encoded by gltB [b3212] and gltD [b3213].
- Enzyme: G_b3212 & G_b3213 + NADPH <-> Intermediate: ENZ_G_b3212_G_b3213 with M_nadph_c in the cytosol. Glutamate synthase (NADPH): substrate binding step 1, encoded by gltB [b3212] and gltD [b3213].
- Intermediate: ENZ_G_b4077 with M_glu__L_c, M_h_c <-> Intermediate: ENZ_G_b4077 with M_h_c + L-Glutamate in the cytosol. L glutamate transport via proton symport  reversible: product release step 1, encoded by gltP [b4077].
- Intermediate: ENZ_G_b4077 with M_h_c <-> Enzyme: G_b4077 + H+ in the cytosol. L glutamate transport via proton symport  reversible: product release step 2, encoded by gltP [b4077].
- Enzyme: G_b3870 + L-Glutamate <-> Intermediate: ENZ_G_b3870 with M_glu__L_c in the cytosol. Glutamine synthetase: substrate binding step 1, encoded by puuA [b1297] or glnA [b3870].
- Intermediate: ENZ_G_b3870 with M_glu__L_c + ATP C10H12N5O13P3 <-> Intermediate: ENZ_G_b3870 with M_atp_c, M_glu__L_c in the cytosol. Glutamine synthetase: substrate binding step 2, encoded by puuA [b1297] or glnA [b3870].
- Intermediate: ENZ_G_b3870 with M_atp_c, M_glu__L_c + Ammonium <-> Intermediate: ENZ_G_b3870 with M_atp_c, M_glu__L_c, M_nh4_c in the cytosol. Glutamine synthetase: substrate binding step 3, encoded by puuA [b1297] or glnA [b3870].
- Intermediate: ENZ_G_b3870 with M_atp_c, M_glu__L_c, M_nh4_c -> Intermediate: ENZ_G_b3870 with M_adp_c, M_gln__L_c, M_h_c, M_pi_c in the cytosol. Glutamine synthetase: catalysis, encoded by puuA [b1297] or glnA [b3870].
- Intermediate: ENZ_G_b3870 with M_adp_c, M_gln__L_c, M_h_c, M_pi_c <-> Intermediate: ENZ_G_b3870 with M_adp_c, M_h_c, M_pi_c + L-Glutamine in the cytosol. Glutamine synthetase: product release step 1, encoded by puuA [b1297] or glnA [b3870].
- Intermediate: ENZ_G_b3870 with M_adp_c, M_h_c, M_pi_c <-> Intermediate: ENZ_G_b3870 with M_adp_c, M_pi_c + H+ in the cytosol. Glutamine synthetase: product release step 2, encoded by puuA [b1297] or glnA [b3870].
- Intermediate: ENZ_G_b3870 with M_adp_c, M_pi_c <-> Intermediate: ENZ_G_b3870 with M_adp_c + Phosphate in the cytosol. Glutamine synthetase: product release step 3, encoded by puuA [b1297] or glnA [b3870].
- Intermediate: ENZ_G_b3870 with M_adp_c <-> Enzyme: G_b3870 + ADP C10H12N5O10P2 in the cytosol. Glutamine synthetase: product release step 4, encoded by puuA [b1297] or glnA [b3870].
- Intermediate: ENZ_G_b1812 with M_h2o_c + L-Glutamine <-> Intermediate: ENZ_G_b1812 with M_gln__L_c, M_h2o_c in the cytosol. Glutaminase: substrate binding step 2, encoded by glsA [b0485] or glsB [b1524] or pabB [b1812].
- Intermediate: ENZ_G_b1812 with M_gln__L_c, M_h2o_c -> Intermediate: ENZ_G_b1812 with M_glu__L_c, M_nh4_c in the cytosol. Glutaminase: catalysis, encoded by glsA [b0485] or glsB [b1524] or pabB [b1812].
- Intermediate: ENZ_G_b1812 with M_glu__L_c, M_nh4_c <-> Intermediate: ENZ_G_b1812 with M_nh4_c + L-Glutamate in the cytosol. Glutaminase: product release step 1, encoded by glsA [b0485] or glsB [b1524] or pabB [b1812].
- Intermediate: ENZ_G_b1812 with M_nh4_c <-> Enzyme: G_b1812 + Ammonium in the cytosol. Glutaminase: product release step 2, encoded by glsA [b0485] or glsB [b1524] or pabB [b1812].
- Enzyme: G_b1812 + H2O <-> Intermediate: ENZ_G_b1812 with M_h2o_c in the cytosol. Glutaminase: substrate binding step 1, encoded by glsA [b0485] or glsB [b1524] or pabB [b1812].
- Enzyme: G_b4015 + Isocitrate <-> Intermediate: ENZ_G_b4015 with M_icit_c in the cytosol. Isocitrate lyase: substrate binding step 1, encoded by aceA [b4015].
- Intermediate: ENZ_G_b4015 with M_icit_c -> Intermediate: ENZ_G_b4015 with M_glx_c, M_succ_c in the cytosol. Isocitrate lyase: catalysis, encoded by aceA [b4015].
- Intermediate: ENZ_G_b4015 with M_glx_c, M_succ_c <-> Intermediate: ENZ_G_b4015 with M_succ_c + Glyoxylate in the cytosol. Isocitrate lyase: product release step 1, encoded by aceA [b4015].
- Intermediate: ENZ_G_b4015 with M_succ_c <-> Enzyme: G_b4015 + Succinate in the cytosol. Isocitrate lyase: product release step 2, encoded by aceA [b4015].
- Intermediate: ENZ_G_b0721_G_b0722_G_b0723_G_b0724 with M_q8_c + Succinate <-> Intermediate: ENZ_G_b0721_G_b0722_G_b0723_G_b0724 with M_q8_c, M_succ_c in the cytosol. Succinate dehydrogenase (irreversible): substrate binding step 2, encoded by sdhC [b0721] and sdhD [b0722] and sdhA [b0723] and sdhB [b0724].
- Intermediate: ENZ_G_b0721_G_b0722_G_b0723_G_b0724 with M_q8_c, M_succ_c -> Intermediate: ENZ_G_b0721_G_b0722_G_b0723_G_b0724 with M_fum_c, M_q8h2_c in the cytosol. Succinate dehydrogenase (irreversible): catalysis, encoded by sdhC [b0721] and sdhD [b0722] and sdhA [b0723] and sdhB [b0724].
- Intermediate: ENZ_G_b0721_G_b0722_G_b0723_G_b0724 with M_fum_c, M_q8h2_c <-> Intermediate: ENZ_G_b0721_G_b0722_G_b0723_G_b0724 with M_q8h2_c + Fumarate in the cytosol. Succinate dehydrogenase (irreversible): product release step 1, encoded by sdhC [b0721] and sdhD [b0722] and sdhA [b0723] and sdhB [b0724].
- Intermediate: ENZ_G_b0721_G_b0722_G_b0723_G_b0724 with M_q8h2_c <-> Enzyme: G_b0721 & G_b0722 & G_b0723 & G_b0724 + Ubiquinol-8 in the cytosol. Succinate dehydrogenase (irreversible): product release step 2, encoded by sdhC [b0721] and sdhD [b0722] and sdhA [b0723] and sdhB [b0724].
- Enzyme: G_b0721 & G_b0722 & G_b0723 & G_b0724 + Ubiquinone-8 <-> Intermediate: ENZ_G_b0721_G_b0722_G_b0723_G_b0724 with M_q8_c in the cytosol. Succinate dehydrogenase (irreversible): substrate binding step 1, encoded by sdhC [b0721] and sdhD [b0722] and sdhA [b0723] and sdhB [b0724].
- Intermediate: ENZ_G_b4122 with M_h2o_c + Fumarate <-> Intermediate: ENZ_G_b4122 with M_fum_c, M_h2o_c in the cytosol. Fumarase: substrate binding step 2, encoded by fumC [b1611] or fumA [b1612] or fumB [b4122].
- Intermediate: ENZ_G_b4122 with M_fum_c, M_h2o_c <-> Intermediate: ENZ_G_b4122 with M_mal__L_c in the cytosol. Fumarase: catalysis, encoded by fumC [b1611] or fumA [b1612] or fumB [b4122].
- Intermediate: ENZ_G_b4122 with M_mal__L_c <-> Enzyme: G_b4122 + L-Malate in the cytosol. Fumarase: product release step 1, encoded by fumC [b1611] or fumA [b1612] or fumB [b4122].
- Enzyme: G_b4122 + H2O <-> Intermediate: ENZ_G_b4122 with M_h2o_c in the cytosol. Fumarase: substrate binding step 1, encoded by fumC [b1611] or fumA [b1612] or fumB [b4122].
- Enzyme: G_b2463 + L-Malate <-> Intermediate: ENZ_G_b2463 with M_mal__L_c in the cytosol. Malic enzyme (NADP): substrate binding step 1, encoded by maeB [b2463].
- Intermediate: ENZ_G_b2463 with M_mal__L_c + NADP+ <-> Intermediate: ENZ_G_b2463 with M_mal__L_c, M_nadp_c in the cytosol. Malic enzyme (NADP): substrate binding step 2, encoded by maeB [b2463].
- Intermediate: ENZ_G_b2463 with M_mal__L_c, M_nadp_c -> Intermediate: ENZ_G_b2463 with M_co2_c, M_nadph_c, M_pyr_c in the cytosol. Malic enzyme (NADP): catalysis, encoded by maeB [b2463].
- Intermediate: ENZ_G_b2463 with M_co2_c, M_nadph_c, M_pyr_c <-> Intermediate: ENZ_G_b2463 with M_co2_c, M_pyr_c + NADPH in the cytosol. Malic enzyme (NADP): product release step 1, encoded by maeB [b2463].
- Intermediate: ENZ_G_b2463 with M_co2_c, M_pyr_c <-> Intermediate: ENZ_G_b2463 with M_pyr_c + CO2 in the cytosol. Malic enzyme (NADP): product release step 2, encoded by maeB [b2463].
- Intermediate: ENZ_G_b2463 with M_pyr_c <-> Enzyme: G_b2463 + Pyruvate in the cytosol. Malic enzyme (NADP): product release step 3, encoded by maeB [b2463].
- Intermediate: ENZ_G_b1854 with M_atp_c, M_pyr_c <-> Intermediate: ENZ_G_b1854 with M_atp_c + Pyruvate in the cytosol. Pyruvate kinase: product release step 1, encoded by pykF [b1676] or pykA [b1854].
- Intermediate: ENZ_G_b1854 with M_atp_c <-> Enzyme: G_b1854 + ATP C10H12N5O13P3 in the cytosol. Pyruvate kinase: product release step 2, encoded by pykF [b1676] or pykA [b1854].
- Enzyme: G_b1854 + ADP C10H12N5O10P2 <-> Intermediate: ENZ_G_b1854 with M_adp_c in the cytosol. Pyruvate kinase: substrate binding step 1, encoded by pykF [b1676] or pykA [b1854].
- Intermediate: ENZ_G_b1854 with M_adp_c + Phosphoenolpyruvate <-> Intermediate: ENZ_G_b1854 with M_adp_c, M_pep_c in the cytosol. Pyruvate kinase: substrate binding step 2, encoded by pykF [b1676] or pykA [b1854].
- Intermediate: ENZ_G_b1854 with M_adp_c, M_pep_c + H+ <-> Intermediate: ENZ_G_b1854 with M_adp_c, M_h_c, M_pep_c in the cytosol. Pyruvate kinase: substrate binding step 3, encoded by pykF [b1676] or pykA [b1854].
- Intermediate: ENZ_G_b1854 with M_adp_c, M_h_c, M_pep_c -> Intermediate: ENZ_G_b1854 with M_atp_c, M_pyr_c in the cytosol. Pyruvate kinase: catalysis, encoded by pykF [b1676] or pykA [b1854].
- Intermediate: ENZ_G_b1817_G_b1818_G_b1819_G_b2415_G_b2416 with M_g6p_c, M_pyr_c <-> Intermediate: ENZ_G_b1817_G_b1818_G_b1819_G_b2415_G_b2416 with M_g6p_c + Pyruvate in the cytosol. D-glucose transport via PEP:Pyr PTS: product release step 1, encoded by (ptsG [b1101] and ptsH [b2415] and ptsI [b2416] and crr [b2417]) or (malX [b1621] and ptsH [b2415] and ptsI [b2416] and crr [b2417]) or (manX [b1817] and manY [b1818] and manZ [b1819] and ptsH [b2415] and ptsI [b2416]).
- Intermediate: ENZ_G_b1817_G_b1818_G_b1819_G_b2415_G_b2416 with M_g6p_c <-> Enzyme: G_b1817 & G_b1818 & G_b1819 & G_b2415 & G_b2416 + D-Glucose 6-phosphate in the cytosol. D-glucose transport via PEP:Pyr PTS: product release step 2, encoded by (ptsG [b1101] and ptsH [b2415] and ptsI [b2416] and crr [b2417]) or (malX [b1621] and ptsH [b2415] and ptsI [b2416] and crr [b2417]) or (manX [b1817] and manY [b1818] and manZ [b1819] and ptsH [b2415] and ptsI [b2416]).
- Enzyme: G_b4025 + D-Glucose 6-phosphate <-> Intermediate: ENZ_G_b4025 with M_g6p_c in the cytosol. Glucose-6-phosphate isomerase: substrate binding step 1, encoded by pgi [b4025].
- Intermediate: ENZ_G_b4025 with M_g6p_c <-> Intermediate: ENZ_G_b4025 with M_f6p_c in the cytosol. Glucose-6-phosphate isomerase: catalysis, encoded by pgi [b4025].
- Intermediate: ENZ_G_b4025 with M_f6p_c <-> Enzyme: G_b4025 + D-Fructose 6-phosphate in the cytosol. Glucose-6-phosphate isomerase: product release step 1, encoded by pgi [b4025].
- Intermediate: ENZ_G_b4232 with M_f6p_c, M_pi_c <-> Intermediate: ENZ_G_b4232 with M_pi_c + D-Fructose 6-phosphate in the cytosol. Fructose-bisphosphatase: product release step 1, encoded by glpX [b3925] or fbp [b4232].
- Intermediate: ENZ_G_b4232 with M_pi_c <-> Enzyme: G_b4232 + Phosphate in the cytosol. Fructose-bisphosphatase: product release step 2, encoded by glpX [b3925] or fbp [b4232].
- Enzyme: G_b4232 + D-Fructose 1,6-bisphosphate <-> Intermediate: ENZ_G_b4232 with M_fdp_c in the cytosol. Fructose-bisphosphatase: substrate binding step 1, encoded by glpX [b3925] or fbp [b4232].
- Intermediate: ENZ_G_b4232 with M_fdp_c + H2O <-> Intermediate: ENZ_G_b4232 with M_fdp_c, M_h2o_c in the cytosol. Fructose-bisphosphatase: substrate binding step 2, encoded by glpX [b3925] or fbp [b4232].
- Intermediate: ENZ_G_b4232 with M_fdp_c, M_h2o_c -> Intermediate: ENZ_G_b4232 with M_f6p_c, M_pi_c in the cytosol. Fructose-bisphosphatase: catalysis, encoded by glpX [b3925] or fbp [b4232].
- Intermediate: ENZ_G_b2464 with M_e4p_c, M_f6p_c <-> Intermediate: ENZ_G_b2464 with M_e4p_c + D-Fructose 6-phosphate in the cytosol. Transaldolase: product release step 1, encoded by talB [b0008] or talA [b2464].
- Intermediate: ENZ_G_b2464 with M_e4p_c <-> Enzyme: G_b2464 + D-Erythrose 4-phosphate in the cytosol. Transaldolase: product release step 2, encoded by talB [b0008] or talA [b2464].
- Enzyme: G_b2464 + Sedoheptulose 7-phosphate <-> Intermediate: ENZ_G_b2464 with M_s7p_c in the cytosol. Transaldolase: substrate binding step 1, encoded by talB [b0008] or talA [b2464].
- Intermediate: ENZ_G_b2464 with M_s7p_c + Glyceraldehyde 3-phosphate <-> Intermediate: ENZ_G_b2464 with M_g3p_c, M_s7p_c in the cytosol. Transaldolase: substrate binding step 2, encoded by talB [b0008] or talA [b2464].
- Intermediate: ENZ_G_b2464 with M_g3p_c, M_s7p_c <-> Intermediate: ENZ_G_b2464 with M_e4p_c, M_f6p_c in the cytosol. Transaldolase: catalysis, encoded by talB [b0008] or talA [b2464].
- Enzyme: G_b2935 + D-Erythrose 4-phosphate <-> Intermediate: ENZ_G_b2935 with M_e4p_c in the cytosol. Transketolase: substrate binding step 1, encoded by tktB [b2465] or tktA [b2935].
- Intermediate: ENZ_G_b2935 with M_e4p_c + D-Xylulose 5-phosphate <-> Intermediate: ENZ_G_b2935 with M_e4p_c, M_xu5p__D_c in the cytosol. Transketolase: substrate binding step 2, encoded by tktB [b2465] or tktA [b2935].
- Intermediate: ENZ_G_b2935 with M_e4p_c, M_xu5p__D_c <-> Intermediate: ENZ_G_b2935 with M_f6p_c, M_g3p_c in the cytosol. Transketolase: catalysis, encoded by tktB [b2465] or tktA [b2935].
- Intermediate: ENZ_G_b2935 with M_f6p_c, M_g3p_c <-> Intermediate: ENZ_G_b2935 with M_g3p_c + D-Fructose 6-phosphate in the cytosol. Transketolase: product release step 1, encoded by tktB [b2465] or tktA [b2935].
- Intermediate: ENZ_G_b2935 with M_g3p_c <-> Enzyme: G_b2935 + Glyceraldehyde 3-phosphate in the cytosol. Transketolase: product release step 2, encoded by tktB [b2465] or tktA [b2935].
- Enzyme: G_b2935 + D-Xylulose 5-phosphate <-> Intermediate: ENZ_G_b2935 with M_xu5p__D_c in the cytosol. Transketolase: substrate binding step 1, encoded by tktB [b2465] or tktA [b2935].
- Intermediate: ENZ_G_b2935 with M_xu5p__D_c + Alpha-D-Ribose 5-phosphate <-> Intermediate: ENZ_G_b2935 with M_r5p_c, M_xu5p__D_c in the cytosol. Transketolase: substrate binding step 2, encoded by tktB [b2465] or tktA [b2935].
- Intermediate: ENZ_G_b2935 with M_r5p_c, M_xu5p__D_c <-> Intermediate: ENZ_G_b2935 with M_g3p_c, M_s7p_c in the cytosol. Transketolase: catalysis, encoded by tktB [b2465] or tktA [b2935].
- Intermediate: ENZ_G_b2935 with M_g3p_c, M_s7p_c <-> Intermediate: ENZ_G_b2935 with M_s7p_c + Glyceraldehyde 3-phosphate in the cytosol. Transketolase: product release step 1, encoded by tktB [b2465] or tktA [b2935].
- Intermediate: ENZ_G_b2935 with M_s7p_c <-> Enzyme: G_b2935 + Sedoheptulose 7-phosphate in the cytosol. Transketolase: product release step 2, encoded by tktB [b2465] or tktA [b2935].
- Intermediate: ENZ_G_b2925 with M_dhap_c, M_g3p_c <-> Intermediate: ENZ_G_b2925 with M_dhap_c + Glyceraldehyde 3-phosphate in the cytosol. Fructose-bisphosphate aldolase: product release step 1, encoded by ydjI [b1773] or fbaB [b2097] or fbaA [b2925].
- Intermediate: ENZ_G_b2925 with M_dhap_c <-> Enzyme: G_b2925 + Dihydroxyacetone phosphate in the cytosol. Fructose-bisphosphate aldolase: product release step 2, encoded by ydjI [b1773] or fbaB [b2097] or fbaA [b2925].
- Enzyme: G_b2925 + D-Fructose 1,6-bisphosphate <-> Intermediate: ENZ_G_b2925 with M_fdp_c in the cytosol. Fructose-bisphosphate aldolase: substrate binding step 1, encoded by ydjI [b1773] or fbaB [b2097] or fbaA [b2925].
- Intermediate: ENZ_G_b2925 with M_fdp_c <-> Intermediate: ENZ_G_b2925 with M_dhap_c, M_g3p_c in the cytosol. Fructose-bisphosphate aldolase: catalysis, encoded by ydjI [b1773] or fbaB [b2097] or fbaA [b2925].
- Enzyme: G_b3919 + Dihydroxyacetone phosphate <-> Intermediate: ENZ_G_b3919 with M_dhap_c in the cytosol. Triose-phosphate isomerase: substrate binding step 1, encoded by tpiA [b3919].
- Intermediate: ENZ_G_b3919 with M_dhap_c <-> Intermediate: ENZ_G_b3919 with M_g3p_c in the cytosol. Triose-phosphate isomerase: catalysis, encoded by tpiA [b3919].
- Intermediate: ENZ_G_b3919 with M_g3p_c <-> Enzyme: G_b3919 + Glyceraldehyde 3-phosphate in the cytosol. Triose-phosphate isomerase: product release step 1, encoded by tpiA [b3919].
- Intermediate: ENZ_G_b1779 with M_pi_c + Glyceraldehyde 3-phosphate <-> Intermediate: ENZ_G_b1779 with M_g3p_c, M_pi_c in the cytosol. Glyceraldehyde-3-phosphate dehydrogenase: substrate binding step 2, encoded by gapA [b1779].
- Intermediate: ENZ_G_b1779 with M_g3p_c, M_pi_c + NAD+ <-> Intermediate: ENZ_G_b1779 with M_g3p_c, M_nad_c, M_pi_c in the cytosol. Glyceraldehyde-3-phosphate dehydrogenase: substrate binding step 3, encoded by gapA [b1779].
- Intermediate: ENZ_G_b1779 with M_g3p_c, M_nad_c, M_pi_c <-> Intermediate: ENZ_G_b1779 with M_13dpg_c, M_h_c, M_nadh_c in the cytosol. Glyceraldehyde-3-phosphate dehydrogenase: catalysis, encoded by gapA [b1779].
- Intermediate: ENZ_G_b1779 with M_13dpg_c, M_h_c, M_nadh_c <-> Intermediate: ENZ_G_b1779 with M_13dpg_c, M_h_c + NADH in the cytosol. Glyceraldehyde-3-phosphate dehydrogenase: product release step 1, encoded by gapA [b1779].
- Intermediate: ENZ_G_b1779 with M_13dpg_c, M_h_c <-> 3-Phospho-D-glyceroyl phosphate + Intermediate: ENZ_G_b1779 with M_h_c in the cytosol. Glyceraldehyde-3-phosphate dehydrogenase: product release step 2, encoded by gapA [b1779].
- Intermediate: ENZ_G_b2926 with M_13dpg_c, M_adp_c <-> 3-Phospho-D-glyceroyl phosphate + Intermediate: ENZ_G_b2926 with M_adp_c in the cytosol. Phosphoglycerate kinase: product release step 1, encoded by pgk [b2926].
- Intermediate: ENZ_G_b2926 with M_adp_c <-> Enzyme: G_b2926 + ADP C10H12N5O10P2 in the cytosol. Phosphoglycerate kinase: product release step 2, encoded by pgk [b2926].
- 3-Phospho-D-glycerate + Enzyme: G_b2926 <-> Intermediate: ENZ_G_b2926 with M_3pg_c in the cytosol. Phosphoglycerate kinase: substrate binding step 1, encoded by pgk [b2926].
- Intermediate: ENZ_G_b2926 with M_3pg_c + ATP C10H12N5O13P3 <-> Intermediate: ENZ_G_b2926 with M_3pg_c, M_atp_c in the cytosol. Phosphoglycerate kinase: substrate binding step 2, encoded by pgk [b2926].
- Intermediate: ENZ_G_b2926 with M_3pg_c, M_atp_c <-> Intermediate: ENZ_G_b2926 with M_13dpg_c, M_adp_c in the cytosol. Phosphoglycerate kinase: catalysis, encoded by pgk [b2926].
- Intermediate: ENZ_G_b1779 with M_h_c <-> Enzyme: G_b1779 + H+ in the cytosol. Glyceraldehyde-3-phosphate dehydrogenase: product release step 3, encoded by gapA [b1779].
- Enzyme: G_b1779 + Phosphate <-> Intermediate: ENZ_G_b1779 with M_pi_c in the cytosol. Glyceraldehyde-3-phosphate dehydrogenase: substrate binding step 1, encoded by gapA [b1779].
- Intermediate: ENZ_G_b3916 with M_atp_c + D-Fructose 6-phosphate <-> Intermediate: ENZ_G_b3916 with M_atp_c, M_f6p_c in the cytosol. Phosphofructokinase: substrate binding step 2, encoded by pfkB [b1723] or pfkA [b3916].
- Intermediate: ENZ_G_b3916 with M_atp_c, M_f6p_c -> Intermediate: ENZ_G_b3916 with M_adp_c, M_fdp_c, M_h_c in the cytosol. Phosphofructokinase: catalysis, encoded by pfkB [b1723] or pfkA [b3916].
- Intermediate: ENZ_G_b3916 with M_adp_c, M_fdp_c, M_h_c <-> Intermediate: ENZ_G_b3916 with M_adp_c, M_fdp_c + H+ in the cytosol. Phosphofructokinase: product release step 1, encoded by pfkB [b1723] or pfkA [b3916].
- Intermediate: ENZ_G_b3916 with M_adp_c, M_fdp_c <-> Intermediate: ENZ_G_b3916 with M_adp_c + D-Fructose 1,6-bisphosphate in the cytosol. Phosphofructokinase: product release step 2, encoded by pfkB [b1723] or pfkA [b3916].
- Intermediate: ENZ_G_b3916 with M_adp_c <-> Enzyme: G_b3916 + ADP C10H12N5O10P2 in the cytosol. Phosphofructokinase: product release step 3, encoded by pfkB [b1723] or pfkA [b3916].
- Enzyme: G_b3916 + ATP C10H12N5O13P3 <-> Intermediate: ENZ_G_b3916 with M_atp_c in the cytosol. Phosphofructokinase: substrate binding step 1, encoded by pfkB [b1723] or pfkA [b3916].
- Enzyme: G_b1852 + D-Glucose 6-phosphate <-> Intermediate: ENZ_G_b1852 with M_g6p_c in the cytosol. Glucose 6-phosphate dehydrogenase: substrate binding step 1, encoded by zwf [b1852].
- Intermediate: ENZ_G_b1852 with M_g6p_c + NADP+ <-> Intermediate: ENZ_G_b1852 with M_g6p_c, M_nadp_c in the cytosol. Glucose 6-phosphate dehydrogenase: substrate binding step 2, encoded by zwf [b1852].
- Intermediate: ENZ_G_b1852 with M_g6p_c, M_nadp_c <-> Intermediate: ENZ_G_b1852 with M_6pgl_c, M_h_c, M_nadph_c in the cytosol. Glucose 6-phosphate dehydrogenase: catalysis, encoded by zwf [b1852].
- Intermediate: ENZ_G_b1852 with M_6pgl_c, M_h_c, M_nadph_c <-> Intermediate: ENZ_G_b1852 with M_6pgl_c, M_h_c + NADPH in the cytosol. Glucose 6-phosphate dehydrogenase: product release step 1, encoded by zwf [b1852].
- Intermediate: ENZ_G_b1852 with M_6pgl_c, M_h_c <-> 6-phospho-D-glucono-1,5-lactone + Intermediate: ENZ_G_b1852 with M_h_c in the cytosol. Glucose 6-phosphate dehydrogenase: product release step 2, encoded by zwf [b1852].